poly(glycerol phosphate) wall teichoic acid biosynthesis in an organism or community that the file does not name
Subsystem of SRR22360839_bin.3 (ParkinsonLab/Chicken_microbiome), a genome-scale metabolic model of an organism or community that the file does not name. It holds 3 reactions and 1 gene.

1. UDP-N-acetyl-D-glucosamine 2-epimerase (rxn00292_c0), EC 5.1.3.14
   H2O + UDP-N-acetylglucosamine -> UDP + N-Acetyl-D-mannosamine  (cytosol)
   Genes: k141_20027_1196_57

2. UDP-N-acetyl-D-glucosamine 2-epimerase (rxn00297_c0), EC 5.1.3.14
   UDP-N-acetylglucosamine <-> UDP-N-acetyl-D-mannosamine  (cytosol)
   Genes: k141_20027_1196_57

3. N-acetyl-D-mannosamine N-acetylmannosaminohydrolase (rxn01953_c0), EC 5.1.3.14
   H2O + UDP-N-acetyl-D-mannosamine -> UDP + N-Acetyl-D-mannosamine  (cytosol)
   Genes: k141_20027_1196_57